One subsystem of Gut microbiome atlas model msp_1293, a genome-scale metabolic model of Clostridiales bacterium UBA643 (metagenomic species pangenome msp_1293): 6 reactions.
The model file names no subsystems; reactions are grouped by the subsystem or pathway that their identifiers have in BiGG, VMH, KEGG or MetaCyc, so a group may be only a fragment of its pathway.

- ATP + Pyruvate + H2CO3 ⇌ ADP + Phosphate + Oxaloacetate + H+ in the cytosol. Pyruvate:carbon-dioxide ligase (ADP-forming) (EC 6.4.1.1), no gene assigned.
- NAD + Isocitrate → NADH + CO2 + 2-Oxoglutarate in the cytosol. Isocitrate:NAD+ oxidoreductase (decarboxylating) (EC 1.1.1.41, 1.1.1.286), no gene assigned.
- CoA + 2-Oxoglutarate + 2 Oxidizedferredoxin → CO2 + 2 H+ + Succinyl-CoA + 2 Reducedferredoxin in the cytosol. 2-oxoglutarate:ferredoxin oxidoreductase (decarboxylating) (EC 1.2.7.3), no gene assigned.
- Citrate ⇌ H2O + cis-Aconitate in the cytosol. citrate hydro-lyase (EC 4.2.1.3, 4.2.1.4), no gene assigned.
- Isocitrate ⇌ H2O + cis-Aconitate in the cytosol. isocitrate hydro-lyase (EC 4.2.1.3), no gene assigned.
- Succinate + Q ⇌ Fumarate + QH2 in the cytosol. Succinate:ubiquinone oxidoreductase (EC 1.3.5.1), no gene assigned.

Subsystem: Citrate cycle (TCA cycle)